One subsystem of 1408452.3 (emmamglass/ProbioticsAndWomensHealth), a genome-scale metabolic model of Mycobacterium genavense ATCC 51234: 10 reactions and 77 genes.
The model file names no subsystems; reactions are grouped by the subsystem or pathway that their identifiers have in BiGG, VMH, KEGG or MetaCyc, so a group may be only a fragment of its pathway.
Identifiers like mgo:AFA91_09645 are KEGG genes, often of other species, which seem to stand in for this genome's matching genes.

- NADPH + (+)-Limonene + O2 + H+ → NADP + Limonene oxide + H2O in the cytosol. limonene,NADPH:oxygen oxidoreductase (EC 1.14.13.107), encoded by mgo:AFA91_09645 or paut:Pdca_37180 or rha:RHA1_ro11046 or mmal:CKJ54_11660 or src:M271_44285 or phb:HYN04_12230 or myv:G155_01850 or sct:SCAT_0119 or sphj:BSL82_10485 or mmal:CKJ54_11695 or mfj:MFLOJ_40140 or mes:Meso_3721 or mfj:MFLOJ_05070.
- Limonene + NADH + O2 + H+ → (4S)-Limonene-1,2-epoxide + H2O + NAD in the cytosol. (S)-limonene,NADH:oxygen oxidoreductase (EC 1.14.13.107), encoded by mgo:AFA91_09645 or paut:Pdca_37180 or rha:RHA1_ro11046 or mmal:CKJ54_11660 or src:M271_44285 or phb:HYN04_12230 or myv:G155_01850 or sct:SCAT_0119 or sphj:BSL82_10485 or mmal:CKJ54_11695 or mfj:MFLOJ_40140 or mes:Meso_3721 or mfj:MFLOJ_05070.
- NADH + O2 + H+ + (+)-Limonene → H2O + NAD + Limonene oxide in the cytosol. Limonene 1,2-Monooxygenase (EC 1.14.13.107), encoded by mgo:AFA91_09645 or paut:Pdca_37180 or rha:RHA1_ro11046 or mmal:CKJ54_11660 or src:M271_44285 or phb:HYN04_12230 or myv:G155_01850 or sct:SCAT_0119 or sphj:BSL82_10485 or mmal:CKJ54_11695 or mfj:MFLOJ_40140 or mes:Meso_3721 or mfj:MFLOJ_05070.
- NADPH + O2 + H+ + Limonene → H2O + NADP + (4S)-Limonene-1,2-epoxide in the cytosol. (S)-limonene,NADPH:oxygen oxidoreductase (EC 1.14.13.107), encoded by mgo:AFA91_09645 or paut:Pdca_37180 or rha:RHA1_ro11046 or mmal:CKJ54_11660 or src:M271_44285 or phb:HYN04_12230 or myv:G155_01850 or sct:SCAT_0119 or sphj:BSL82_10485 or mmal:CKJ54_11695 or mfj:MFLOJ_40140 or mes:Meso_3721 or mfj:MFLOJ_05070.
- (4S,7R)-4-Isopropenyl-7-methyl-2-oxo-oxepanone + H2O → (3S)-6-Hydroxy-3-isopropenyl-heptanoate + H+ in the cytosol. 4-isopropenyl-7-methyloxepan-2-one lactonohydrolase (EC 3.1.1.83), encoded by mfj:MFLOJ_53250 or metd:C0214_05695 or kphy:AOZ06_24390 or lmoi:VV02_08280 or mfj:MFLOJ_25420 or pset:THL1_2258 or bmj:BMULJ_02709 or mit:OCO_18580 or nad:NCTC11293_06010 or mkn:MKAN_17670 or spun:BFF78_37270 or age:AA314_00828 or mid:MIP_04719 or rop:ROP_41820.
- cis-2-Methyl-5-isopropylhexa-2,5-dienoyl-CoA + H2O ⇌ 3-Hydroxy-2,6-dimethyl-5-methylene-heptanoyl-CoA in the cytosol. cis-2-Methyl-5-isopropylhexa-2,5-dienoyl-CoA hydro-lyase (EC 4.2.1.17), encoded by rav:AAT18_05515 or mfj:MFLOJ_43190 or mfj:MFLOJ_17980 or mfj:MFLOJ_26370 or nca:Noca_0802 or mfj:MFLOJ_25980 or mfj:MFLOJ_44180 or mfj:MFLOJ_47140 or mfj:MFLOJ_11180 or mchi:AN480_02875 or mfj:MFLOJ_05350 or mfj:MFLOJ_04870 or mfj:MFLOJ_51890 or mrh:MycrhN_6066 or mfj:MFLOJ_45810 or mcht:MCHIJ_42380 or mfj:MFLOJ_26000 or mshg:MSG_04145 or mshg:MSG_03862 or mfj:MFLOJ_41210 or mmal:CKJ54_11665 or mfj:MFLOJ_50720 or msa:Mycsm_01295 or mfj:MFLOJ_41480 or sphr:BSY17_3474 or mfj:MFLOJ_40860 or mia:OCU_48680 or mfj:MFLOJ_47130 or mshg:MSG_04835 or mfj:MFLOJ_42900 or pspw:BJG93_29415 or mfj:MFLOJ_14000 or mfj:MFLOJ_15530 or mfj:MFLOJ_07420 or mit:OCO_45890 or mav:MAV_2558.
- trans-2-Methyl-5-isopropylhexa-2,5-dienoyl-CoA + H2O ⇌ 3-Hydroxy-2,6-dimethyl-5-methylene-heptanoyl-CoA in the cytosol. trans-2-Methyl-5-isopropylhexa-2,5-dienoyl-CoA hydro-lyase (EC 4.2.1.17), encoded by rav:AAT18_05515 or mfj:MFLOJ_43190 or mfj:MFLOJ_17980 or mfj:MFLOJ_26370 or nca:Noca_0802 or mfj:MFLOJ_25980 or mfj:MFLOJ_44180 or mfj:MFLOJ_47140 or mfj:MFLOJ_11180 or mchi:AN480_02875 or mfj:MFLOJ_05350 or mfj:MFLOJ_04870 or mfj:MFLOJ_51890 or mrh:MycrhN_6066 or mfj:MFLOJ_45810 or mcht:MCHIJ_42380 or mfj:MFLOJ_26000 or mshg:MSG_04145 or mshg:MSG_03862 or mfj:MFLOJ_41210 or mmal:CKJ54_11665 or mfj:MFLOJ_50720 or msa:Mycsm_01295 or mfj:MFLOJ_41480 or sphr:BSY17_3474 or mfj:MFLOJ_40860 or mia:OCU_48680 or mfj:MFLOJ_47130 or mshg:MSG_04835 or mfj:MFLOJ_42900 or pspw:BJG93_29415 or mfj:MFLOJ_14000 or mfj:MFLOJ_15530 or mfj:MFLOJ_07420 or mit:OCO_45890 or mav:MAV_2558.
- Perillaldehyde + H2O + NAD ⇌ Perillic acid + NADH + 2 H+ in the cytosol. Aldehyde:NAD+ oxidoreductase (EC 1.2.1.3), encoded by mfj:MFLOJ_04780 or mfj:MFLOJ_30930 or mfj:MFLOJ_22450 or mfj:MFLOJ_48630 or mao:MAP4_1485 or mfj:MFLOJ_41840 or mav:MAV_1275 or mhas:MHAS_03062 or mva:Mvan_0904 or mit:OCO_17100 or mfj:MFLOJ_32720 or mfj:MFLOJ_32170.
- (1R,2R,4S)-1-methyl-4-(prop-1-en-2-yl)cyclohexane-1,2-diol → H2O + (4S)-Limonene-1,2-epoxide in the cytosol. limonene-1,2-epoxide hydrolase (EC 3.3.2.8), encoded by mfj:MFLOJ_04800 or mmal:CKJ54_16200.
- Limonene-1,2-diol → Limonene oxide + H2O in the cytosol. limonene-1,2-epoxide hydrolase (EC 3.3.2.8), encoded by mfj:MFLOJ_04800 or mmal:CKJ54_16200.

Genes: mgo:AFA91_09645, paut:Pdca_37180, rha:RHA1_ro11046, mmal:CKJ54_11660, src:M271_44285, phb:HYN04_12230, myv:G155_01850, sct:SCAT_0119, sphj:BSL82_10485, mmal:CKJ54_11695, mfj:MFLOJ_40140, mes:Meso_3721, mfj:MFLOJ_05070, mfj:MFLOJ_53250, metd:C0214_05695, kphy:AOZ06_24390, lmoi:VV02_08280, mfj:MFLOJ_25420, pset:THL1_2258, bmj:BMULJ_02709, mit:OCO_18580, nad:NCTC11293_06010, mkn:MKAN_17670, spun:BFF78_37270, age:AA314_00828, mid:MIP_04719, rop:ROP_41820, rav:AAT18_05515, mfj:MFLOJ_43190, mfj:MFLOJ_17980, mfj:MFLOJ_26370, nca:Noca_0802, mfj:MFLOJ_25980, mfj:MFLOJ_44180, mfj:MFLOJ_47140, mfj:MFLOJ_11180, mchi:AN480_02875, mfj:MFLOJ_05350, mfj:MFLOJ_04870, mfj:MFLOJ_51890, mrh:MycrhN_6066, mfj:MFLOJ_45810, mcht:MCHIJ_42380, mfj:MFLOJ_26000, mshg:MSG_04145, mshg:MSG_03862, mfj:MFLOJ_41210, mmal:CKJ54_11665, mfj:MFLOJ_50720, msa:Mycsm_01295, mfj:MFLOJ_41480, sphr:BSY17_3474, mfj:MFLOJ_40860, mia:OCU_48680, mfj:MFLOJ_47130, mshg:MSG_04835, mfj:MFLOJ_42900, pspw:BJG93_29415, mfj:MFLOJ_14000, mfj:MFLOJ_15530, mfj:MFLOJ_07420, mit:OCO_45890, mav:MAV_2558, mfj:MFLOJ_04780, mfj:MFLOJ_30930, mfj:MFLOJ_22450, mfj:MFLOJ_48630, mao:MAP4_1485, mfj:MFLOJ_41840, mav:MAV_1275, mhas:MHAS_03062, mva:Mvan_0904, mit:OCO_17100, mfj:MFLOJ_32720, mfj:MFLOJ_32170, mfj:MFLOJ_04800, mmal:CKJ54_16200

Subsystem: Limonene and pinene degradation